Gut microbiome atlas model msp_0428: Valine, leucine and isoleucine biosynthesis
Organism: Bacteroidales bacterium H5 (metagenomic species pangenome msp_0428)
12 reactions.
The model file names no subsystems; reactions are grouped by the subsystem or pathway that their identifiers have in BiGG, VMH, KEGG or MetaCyc, so a group may be only a fragment of its pathway.

- NADH + CO2 + 2-Oxobutyrate <-> NAD + D-erythro-3-Methylmalate in the cytosol. rxn00735 (EC 1.1.1.85), no gene assigned.
- H2O + Citraconate <-> D-erythro-3-Methylmalate in the cytosol. rxn02751, no gene assigned.
- H2O + Acetyl-CoA + 3-Methyl-2-oxobutanoate -> CoA + H+ + 2-Isopropylmalate in the cytosol. 3-Carboxy-3-hydroxy-4-methylpentanoate 3-methyl-2-oxobutanoate-lyase (EC 2.3.3.13, 4.1.3.12), no gene assigned.
- 2-Isopropylmalate <-> H2O + 2-Isopropylmaleate in the cytosol. 2-Isopropylmalate hydro-lyase (EC 4.2.1.33), no gene assigned.
- 3-Isopropylmalate <-> H2O + 2-Isopropylmaleate in the cytosol. 3-Isopropylmalate hydro-lyase (EC 4.2.1.33), no gene assigned.
- D-Citramalate <-> H2O + Citraconate in the cytosol. (R)-2-Methylmalate hydro-lyase (EC 4.2.1.35), no gene assigned.
- NAD + 3-Isopropylmalate <-> NADH + H+ + 2-isopropyl-3-oxosuccinate in the cytosol. 3-Isopropylmalate:NAD+ oxidoreductase (EC 1.1.1.85), no gene assigned.
- NADPH + H+ + 2-Oxo-3-hydroxyisovalerate -> NADP + 2,3-Dihydroxy-isovalerate in the cytosol. (R)-2,3-Dihydroxy-3-methylbutanoate:NADP+ oxidoreductase (EC 1.1.1.86), no gene assigned.
- Pyruvate + H+ + 2-Oxobutyrate -> CO2 + 2-Aceto-2-hydroxybutanoate in the cytosol. 2-aceto-2-hydroxybutanoate synthase (EC 4.1.3.18), no gene assigned.
- 2-Aceto-2-hydroxybutanoate <-> (R)-3-Hydroxy-3-methyl-2-oxopentanoate in the cytosol. (S)-2-Aceto-2-hydroxybutanoate:NADP+ oxidoreductase (isomerizing) (EC 1.1.1.86, 5.4.99.3), no gene assigned.
- NADPH + H+ + (R)-3-Hydroxy-3-methyl-2-oxopentanoate -> NADP + 2,3-Dihydroxy-3-methylvalerate in the cytosol. (R)-2,3-Dihydroxy-3-methylpentanoate:NADP+ oxidoreductase (EC 1.1.1.86), no gene assigned.
- 2,3-Dihydroxy-3-methylvalerate -> H2O + 3MOP in the cytosol. (R)-2,3-Dihydroxy-3-methylpentanoate hydro-lyase (EC 4.2.1.9), no gene assigned.